One subsystem of Gut microbiome atlas model msp_0230, a genome-scale metabolic model of Alistipes inops == Tidjanibacter massiliensis (metagenomic species pangenome msp_0230): 12 reactions.
The model file names no subsystems; reactions are grouped by the subsystem or pathway that their identifiers have in BiGG, VMH, KEGG or MetaCyc, so a group may be only a fragment of its pathway.

1. 5'-deoxy-5-fluorocytidine aminohydrolase, EC 3.5.4.5
   NH3 + Doxifluridine -> H2O + H+ + 5'-Deoxy-5-fluorocytidine  (cytosol)

2. 5'-deoxy-5-fluorouridine:phosphate deoxy-alpha-D-ribosyltransferase, EC 2.4.2.4
   Phosphate + H+ + Doxifluridine <-> 5-FU + 5-Deoxyribose-1-phosphate  (cytosol)

3. 5-fluorouridine:phosphate alpha-D-ribosyltransferase, EC 2.4.2.3
   Ribose 1-phosphate + 5-FU <-> Phosphate + H+ + 5-Fluorouridine  (cytosol)

4. ATP:5-fluorouridine 5'-phosphotransferase, EC 2.7.1.48
   ATP + 5-Fluorouridine <-> ADP + 5-Fluorouridine monophosphate  (cytosol)

5. 5-fluorodeoxyuridine:phosphate deoxy-alpha-D-ribosyltransferase, EC 2.4.2.4
   deoxyribose-1-phosphate + 5-FU <-> Phosphate + H+ + Floxuridine  (cytosol)

6. 5-fluorouridine monophosphate:diphosphate, EC 2.4.2.10
   PRPP + 5-FU -> PPi + 5-Fluorouridine monophosphate  (cytosol)

7. 6-thioinosine 5'-monophosphate:diphosphate, EC 2.4.2.8
   PRPP + Mercaptopurine <-> PPi + 6-Thioinosine 5'-monophosphate  (cytosol)

8. 6-thioinosine 5'-monophosphate:NAD+ oxidoreductase, EC 1.1.1.205
   H2O + NAD + 6-Thioinosine 5'-monophosphate <-> NADH + H+ + 6-Thioxanthine 5'-monophosphate  (cytosol)

9. 6-methylthiopurine 5'-monophosphate ribonucleotide:diphosphate, EC 2.4.2.8
   PRPP + 6-Methylmercaptopurine -> PPi + 6-Methylthioinosine-5'-monophosphate  (cytosol)

10. 6-thioguanosine monophosphate:diphosphate, EC 2.4.2.8
   PRPP + Thioguanine <-> PPi + 6-Thioguanosine monophosphate  (cytosol)

11. 6-thioxanthine 5'-monophosphate:L-glutamine amido-ligase, EC 6.3.5.2
   PPi + AMP + L-Glutamate + H+ + 6-Thioguanosine monophosphate -> H2O + ATP + L-Glutamine + 6-Thioxanthine 5'-monophosphate  (cytosol)

12. SN38 glucuronide glucuronosohydrolase, EC 3.2.1.31
   H2O + SN-38G -> Glucuronate + SN-38  (cytosol)

Subsystem: Drug metabolism - other enzymes